The Consensus Genome-Scale Metabolic Model of Yeast (hongzhonglu/digital_cell_course): Glycerolipid metabolism (part 2 of 2)
Organism: Saccharomyces cerevisiae S288C
212 reactions and 27 genes.

106. PA phosphatase (1-18:0, 2-18:1), vacuolar membrane, EC 3.1.3.4, 3.1.3.81
   H2O + phosphatidate (1-18:0, 2-18:1) => phosphate + diglyceride (1-18:0, 2-18:1) + 2 H+  (vacuolar membrane)
   Genes: DPP1 [YDR284C]
   Evidence: PMID 22345606
   Note: model.S(1658,1049) curated (PR #222)

107. PA phosphatase (1-18:1, 2-16:1), vacuolar membrane, EC 3.1.3.4, 3.1.3.81
   H2O + phosphatidate (1-18:1, 2-16:1) => phosphate + diglyceride (1-18:1, 2-16:1) + 2 H+  (vacuolar membrane)
   Genes: DPP1 [YDR284C]
   Evidence: PMID 22345606
   Note: model.S(1658,1050) curated (PR #222)

108. PA phosphatase (1-18:1, 2-18:1), vacuolar membrane, EC 3.1.3.4, 3.1.3.81
   H2O + phosphatidate (1-18:1, 2-18:1) => phosphate + diglyceride (1-18:1, 2-18:1) + 2 H+  (vacuolar membrane)
   Genes: DPP1 [YDR284C]
   Evidence: PMID 22345606
   Note: model.S(1658,1051) curated (PR #222)

109. PA phosphatase (1-16:0, 2-16:1), Golgi membrane, EC 3.1.3.-, 3.1.3.4
   phosphatidate (1-16:0, 2-16:1) + H2O => phosphate + diglyceride (1-16:0, 2-16:1) + 2 H+  (Golgi membrane)
   Genes: LPP1 [YDR503C]
   Evidence: PMID 22345606
   Note: model.S(1640,1052) curated (PR #222)

110. PA phosphatase (1-16:0, 2-18:1), Golgi membrane, EC 3.1.3.-, 3.1.3.4
   H2O + phosphatidate (1-16:0, 2-18:1) => phosphate + diglyceride (1-16:0, 2-18:1) + 2 H+  (Golgi membrane)
   Genes: LPP1 [YDR503C]
   Evidence: PMID 22345606
   Note: model.S(1640,1053) curated (PR #222)

111. PA phosphatase (1-16:1, 2-16:1), Golgi membrane, EC 3.1.3.-, 3.1.3.4
   H2O + phosphatidate (1-16:1, 2-16:1) => phosphate + diglyceride (1-16:1, 2-16:1) + 2 H+  (Golgi membrane)
   Genes: LPP1 [YDR503C]
   Evidence: PMID 22345606
   Note: model.S(1640,1054) curated (PR #222)

112. PA phosphatase (1-16:1, 2-18:1), Golgi membrane, EC 3.1.3.-, 3.1.3.4
   H2O + phosphatidate (1-16:1, 2-18:1) => phosphate + diglyceride (1-16:1, 2-18:1) + 2 H+  (Golgi membrane)
   Genes: LPP1 [YDR503C]
   Evidence: PMID 22345606
   Note: model.S(1640,1055) curated (PR #222)

113. PA phosphatase (1-18:0, 2-16:1), Golgi membrane, EC 3.1.3.-, 3.1.3.4
   H2O + phosphatidate (1-18:0, 2-16:1) => phosphate + diglyceride (1-18:0, 2-16:1) + 2 H+  (Golgi membrane)
   Genes: LPP1 [YDR503C]
   Evidence: PMID 22345606
   Note: model.S(1640,1056) curated (PR #222)

114. PA phosphatase (1-18:0, 2-18:1), Golgi membrane, EC 3.1.3.-, 3.1.3.4
   H2O + phosphatidate (1-18:0, 2-18:1) => phosphate + diglyceride (1-18:0, 2-18:1) + 2 H+  (Golgi membrane)
   Genes: LPP1 [YDR503C]
   Evidence: PMID 22345606
   Note: model.S(1640,1057) curated (PR #222)

115. PA phosphatase (1-18:1, 2-16:1), Golgi membrane, EC 3.1.3.-, 3.1.3.4
   H2O + phosphatidate (1-18:1, 2-16:1) => phosphate + diglyceride (1-18:1, 2-16:1) + 2 H+  (Golgi membrane)
   Genes: LPP1 [YDR503C]
   Evidence: PMID 22345606
   Note: model.S(1640,1058) curated (PR #222)

116. PA phosphatase (1-18:1, 2-18:1), Golgi membrane, EC 3.1.3.-, 3.1.3.4
   H2O + phosphatidate (1-18:1, 2-18:1) => phosphate + diglyceride (1-18:1, 2-18:1) + 2 H+  (Golgi membrane)
   Genes: LPP1 [YDR503C]
   Evidence: PMID 22345606
   Note: model.S(1640,1059) curated (PR #222)

117. diacylglycerol acyltransferase (1-16:0, 2-16:1, 3-16:0), lipid particle, EC 2.3.1.20, 2.3.1.22
   palmitoyl-CoA + diglyceride (1-16:0, 2-16:1) => CoA + triglyceride (1-16:0, 2-16:1, 3-16:0)  (lipid particle)
   Genes: DGA1 [YOR245C]
   Evidence: PMID 22345606

118. TAG lipase (1-16:0, 2-16:1, 3-16:0), lipid particle, EC 3.1.1.-, 3.1.1.3
   triglyceride (1-16:0, 2-16:1, 3-16:0) + H2O => H+ + palmitate + diglyceride (1-16:0, 2-16:1)  (lipid particle)
   Genes: LDH1 [YBR204C] or TGL4 [YKR089C] or TGL3 [YMR313C] or TGL5 [YOR081C] or ATG15 [YCR068W]
   Evidence: PMID 22345606

119. diacylglycerol acyltransferase (1-16:0, 2-16:1, 3-16:1), lipid particle, EC 2.3.1.20, 2.3.1.22
   palmitoleoyl-CoA(4-) + diglyceride (1-16:0, 2-16:1) => CoA + triglyceride (1-16:0, 2-16:1, 3-16:1)  (lipid particle)
   Genes: DGA1 [YOR245C]
   Evidence: PMID 22345606

120. TAG lipase (1-16:0, 2-16:1, 3-16:1), lipid particle, EC 3.1.1.-, 3.1.1.3
   triglyceride (1-16:0, 2-16:1, 3-16:1) + H2O => H+ + palmitoleate + diglyceride (1-16:0, 2-16:1)  (lipid particle)
   Genes: LDH1 [YBR204C] or TGL4 [YKR089C] or TGL3 [YMR313C] or TGL5 [YOR081C]
   Evidence: PMID 22345606

121. diacylglycerol acyltransferase (1-16:0, 2-16:1, 3-18:0), lipid particle, EC 2.3.1.20, 2.3.1.22
   stearoyl-CoA + diglyceride (1-16:0, 2-16:1) => CoA + triglyceride (1-16:0, 2-16:1, 3-18:0)  (lipid particle)
   Genes: DGA1 [YOR245C]
   Evidence: PMID 22345606

122. TAG lipase (1-16:0, 2-16:1, 3-18:0), lipid particle, EC 3.1.1.-, 3.1.1.3
   triglyceride (1-16:0, 2-16:1, 3-18:0) + H2O => H+ + stearate + diglyceride (1-16:0, 2-16:1)  (lipid particle)
   Genes: LDH1 [YBR204C] or TGL4 [YKR089C] or TGL3 [YMR313C] or TGL5 [YOR081C]
   Evidence: PMID 22345606

123. diacylglycerol acyltransferase (1-16:0, 2-16:1, 3-18:1), lipid particle, EC 2.3.1.20, 2.3.1.22
   oleoyl-CoA + diglyceride (1-16:0, 2-16:1) => CoA + triglyceride (1-16:0, 2-16:1, 3-18:1)  (lipid particle)
   Genes: DGA1 [YOR245C]
   Evidence: PMID 22345606

124. TAG lipase (1-16:0, 2-16:1, 3-18:1), lipid particle, EC 3.1.1.-, 3.1.1.3
   triglyceride (1-16:0, 2-16:1, 3-18:1) + H2O => H+ + oleate + diglyceride (1-16:0, 2-16:1)  (lipid particle)
   Genes: LDH1 [YBR204C] or TGL4 [YKR089C] or TGL3 [YMR313C] or TGL5 [YOR081C]
   Evidence: PMID 22345606

125. diacylglycerol acyltransferase (1-16:0, 2-18:1, 3-16:0), lipid particle, EC 2.3.1.20, 2.3.1.22
   palmitoyl-CoA + diglyceride (1-16:0, 2-18:1) => CoA + triglyceride (1-16:0, 2-18:1, 3-16:0)  (lipid particle)
   Genes: DGA1 [YOR245C]
   Evidence: PMID 22345606

126. TAG lipase (1-16:0, 2-18:1, 3-16:0), lipid particle, EC 3.1.1.-, 3.1.1.3
   triglyceride (1-16:0, 2-18:1, 3-16:0) + H2O => H+ + palmitate + diglyceride (1-16:0, 2-18:1)  (lipid particle)
   Genes: LDH1 [YBR204C] or TGL4 [YKR089C] or TGL3 [YMR313C] or TGL5 [YOR081C]
   Evidence: PMID 22345606

127. diacylglycerol acyltransferase (1-16:0, 2-18:1, 3-16:1), lipid particle, EC 2.3.1.20, 2.3.1.22
   palmitoleoyl-CoA(4-) + diglyceride (1-16:0, 2-18:1) => CoA + triglyceride (1-16:0, 2-18:1, 3-16:1)  (lipid particle)
   Genes: DGA1 [YOR245C]
   Evidence: PMID 22345606

128. TAG lipase (1-16:0, 2-18:1, 3-16:1), lipid particle, EC 3.1.1.-, 3.1.1.3
   triglyceride (1-16:0, 2-18:1, 3-16:1) + H2O => H+ + palmitoleate + diglyceride (1-16:0, 2-18:1)  (lipid particle)
   Genes: LDH1 [YBR204C] or TGL4 [YKR089C] or TGL3 [YMR313C] or TGL5 [YOR081C]
   Evidence: PMID 22345606

129. diacylglycerol acyltransferase (1-16:0, 2-18:1, 3-18:0), lipid particle, EC 2.3.1.20, 2.3.1.22
   stearoyl-CoA + diglyceride (1-16:0, 2-18:1) => CoA + triglyceride (1-16:0, 2-18:1, 3-18:0)  (lipid particle)
   Genes: DGA1 [YOR245C]
   Evidence: PMID 22345606

130. TAG lipase (1-16:0, 2-18:1, 3-18:0), lipid particle, EC 3.1.1.-, 3.1.1.3
   triglyceride (1-16:0, 2-18:1, 3-18:0) + H2O => H+ + stearate + diglyceride (1-16:0, 2-18:1)  (lipid particle)
   Genes: LDH1 [YBR204C] or TGL4 [YKR089C] or TGL3 [YMR313C] or TGL5 [YOR081C]
   Evidence: PMID 22345606

131. diacylglycerol acyltransferase (1-16:0, 2-18:1, 3-18:1), lipid particle, EC 2.3.1.20, 2.3.1.22
   oleoyl-CoA + diglyceride (1-16:0, 2-18:1) => CoA + triglyceride (1-16:0, 2-18:1, 3-18:1)  (lipid particle)
   Genes: DGA1 [YOR245C]
   Evidence: PMID 22345606

132. TAG lipase (1-16:0, 2-18:1, 3-18:1), lipid particle, EC 3.1.1.-, 3.1.1.3
   triglyceride (1-16:0, 2-18:1, 3-18:1) + H2O => H+ + oleate + diglyceride (1-16:0, 2-18:1)  (lipid particle)
   Genes: LDH1 [YBR204C] or TGL4 [YKR089C] or TGL3 [YMR313C] or TGL5 [YOR081C]
   Evidence: PMID 22345606

133. diacylglycerol acyltransferase (1-16:1, 2-16:1, 3-16:0), lipid particle, EC 2.3.1.20, 2.3.1.22
   palmitoyl-CoA + diglyceride (1-16:1, 2-16:1) => CoA + triglyceride (1-16:1, 2-16:1, 3-16:0)  (lipid particle)
   Genes: DGA1 [YOR245C]
   Evidence: PMID 22345606

134. TAG lipase (1-16:1, 2-16:1, 3-16:0), lipid particle, EC 3.1.1.-, 3.1.1.3
   triglyceride (1-16:1, 2-16:1, 3-16:0) + H2O => H+ + palmitate + diglyceride (1-16:1, 2-16:1)  (lipid particle)
   Genes: LDH1 [YBR204C] or TGL4 [YKR089C] or TGL3 [YMR313C] or TGL5 [YOR081C]
   Evidence: PMID 22345606

135. diacylglycerol acyltransferase (1-16:1, 2-16:1, 3-16:1), lipid particle, EC 2.3.1.20, 2.3.1.22
   palmitoleoyl-CoA(4-) + diglyceride (1-16:1, 2-16:1) => CoA + triglyceride (1-16:1, 2-16:1, 3-16:1)  (lipid particle)
   Genes: DGA1 [YOR245C]
   Evidence: PMID 22345606

136. TAG lipase (1-16:1, 2-16:1, 3-16:1), lipid particle, EC 3.1.1.-, 3.1.1.3
   triglyceride (1-16:1, 2-16:1, 3-16:1) + H2O => H+ + palmitoleate + diglyceride (1-16:1, 2-16:1)  (lipid particle)
   Genes: LDH1 [YBR204C] or TGL4 [YKR089C] or TGL3 [YMR313C] or TGL5 [YOR081C]
   Evidence: PMID 22345606

137. diacylglycerol acyltransferase (1-16:1, 2-16:1, 3-18:0), lipid particle, EC 2.3.1.20, 2.3.1.22
   stearoyl-CoA + diglyceride (1-16:1, 2-16:1) => CoA + triglyceride (1-16:1, 2-16:1, 3-18:0)  (lipid particle)
   Genes: DGA1 [YOR245C]
   Evidence: PMID 22345606

138. TAG lipase (1-16:1, 2-16:1, 3-18:0), lipid particle, EC 3.1.1.-, 3.1.1.3
   triglyceride (1-16:1, 2-16:1, 3-18:0) + H2O => H+ + stearate + diglyceride (1-16:1, 2-16:1)  (lipid particle)
   Genes: LDH1 [YBR204C] or TGL4 [YKR089C] or TGL3 [YMR313C] or TGL5 [YOR081C]
   Evidence: PMID 22345606

139. diacylglycerol acyltransferase (1-16:1, 2-16:1, 3-18:1), lipid particle, EC 2.3.1.20, 2.3.1.22
   oleoyl-CoA + diglyceride (1-16:1, 2-16:1) => CoA + triglyceride (1-16:1, 2-16:1, 3-18:1)  (lipid particle)
   Genes: DGA1 [YOR245C]
   Evidence: PMID 22345606

140. TAG lipase (1-16:1, 2-16:1, 3-18:1), lipid particle, EC 3.1.1.-, 3.1.1.3
   triglyceride (1-16:1, 2-16:1, 3-18:1) + H2O => H+ + oleate + diglyceride (1-16:1, 2-16:1)  (lipid particle)
   Genes: LDH1 [YBR204C] or TGL4 [YKR089C] or TGL3 [YMR313C] or TGL5 [YOR081C]
   Evidence: PMID 22345606

141. diacylglycerol acyltransferase (1-16:1, 2-18:1, 3-16:0), lipid particle, EC 2.3.1.20, 2.3.1.22
   palmitoyl-CoA + diglyceride (1-16:1, 2-18:1) => CoA + triglyceride (1-16:1, 2-18:1, 3-16:0)  (lipid particle)
   Genes: DGA1 [YOR245C]
   Evidence: PMID 22345606

142. TAG lipase (1-16:1, 2-18:1, 3-16:0), lipid particle, EC 3.1.1.-, 3.1.1.3
   triglyceride (1-16:1, 2-18:1, 3-16:0) + H2O => H+ + palmitate + diglyceride (1-16:1, 2-18:1)  (lipid particle)
   Genes: LDH1 [YBR204C] or TGL4 [YKR089C] or TGL3 [YMR313C] or TGL5 [YOR081C]
   Evidence: PMID 22345606

143. diacylglycerol acyltransferase (1-16:1, 2-18:1, 3-16:1), lipid particle, EC 2.3.1.20, 2.3.1.22
   palmitoleoyl-CoA(4-) + diglyceride (1-16:1, 2-18:1) => CoA + triglyceride (1-16:1, 2-18:1, 3-16:1)  (lipid particle)
   Genes: DGA1 [YOR245C]
   Evidence: PMID 22345606

144. TAG lipase (1-16:1, 2-18:1, 3-16:1), lipid particle, EC 3.1.1.-, 3.1.1.3
   triglyceride (1-16:1, 2-18:1, 3-16:1) + H2O => H+ + palmitoleate + diglyceride (1-16:1, 2-18:1)  (lipid particle)
   Genes: LDH1 [YBR204C] or TGL4 [YKR089C] or TGL3 [YMR313C] or TGL5 [YOR081C]
   Evidence: PMID 22345606

145. diacylglycerol acyltransferase (1-16:1, 2-18:1, 3-18:0), lipid particle, EC 2.3.1.20, 2.3.1.22
   stearoyl-CoA + diglyceride (1-16:1, 2-18:1) => CoA + triglyceride (1-16:1, 2-18:1, 3-18:0)  (lipid particle)
   Genes: DGA1 [YOR245C]
   Evidence: PMID 22345606

146. TAG lipase (1-16:1, 2-18:1, 3-18:0), lipid particle, EC 3.1.1.-, 3.1.1.3
   triglyceride (1-16:1, 2-18:1, 3-18:0) + H2O => H+ + stearate + diglyceride (1-16:1, 2-18:1)  (lipid particle)
   Genes: LDH1 [YBR204C] or TGL4 [YKR089C] or TGL3 [YMR313C] or TGL5 [YOR081C]
   Evidence: PMID 22345606

147. diacylglycerol acyltransferase (1-16:1, 2-18:1, 3-18:1), lipid particle, EC 2.3.1.20, 2.3.1.22
   oleoyl-CoA + diglyceride (1-16:1, 2-18:1) => CoA + triglyceride (1-16:1, 2-18:1, 3-18:1)  (lipid particle)
   Genes: DGA1 [YOR245C]
   Evidence: PMID 22345606

148. TAG lipase (1-16:1, 2-18:1, 3-18:1), lipid particle, EC 3.1.1.-, 3.1.1.3
   triglyceride (1-16:1, 2-18:1, 3-18:1) + H2O => H+ + oleate + diglyceride (1-16:1, 2-18:1)  (lipid particle)
   Genes: LDH1 [YBR204C] or TGL4 [YKR089C] or TGL3 [YMR313C] or TGL5 [YOR081C]
   Evidence: PMID 22345606

149. diacylglycerol acyltransferase (1-18:0, 2-16:1, 3-16:0), lipid particle, EC 2.3.1.20, 2.3.1.22
   palmitoyl-CoA + diglyceride (1-18:0, 2-16:1) => CoA + triglyceride (1-18:0, 2-16:1, 3-16:0)  (lipid particle)
   Genes: DGA1 [YOR245C]
   Evidence: PMID 22345606

150. TAG lipase (1-18:0, 2-16:1, 3-16:0), lipid particle, EC 3.1.1.-, 3.1.1.3
   triglyceride (1-18:0, 2-16:1, 3-16:0) + H2O => H+ + palmitate + diglyceride (1-18:0, 2-16:1)  (lipid particle)
   Genes: LDH1 [YBR204C] or TGL4 [YKR089C] or TGL3 [YMR313C] or TGL5 [YOR081C]
   Evidence: PMID 22345606

151. diacylglycerol acyltransferase (1-18:0, 2-16:1, 3-16:1), lipid particle, EC 2.3.1.20, 2.3.1.22
   palmitoleoyl-CoA(4-) + diglyceride (1-18:0, 2-16:1) => CoA + triglyceride (1-18:0, 2-16:1, 3-16:1)  (lipid particle)
   Genes: DGA1 [YOR245C]
   Evidence: PMID 22345606

152. TAG lipase (1-18:0, 2-16:1, 3-16:1), lipid particle, EC 3.1.1.-, 3.1.1.3
   triglyceride (1-18:0, 2-16:1, 3-16:1) + H2O => H+ + palmitoleate + diglyceride (1-18:0, 2-16:1)  (lipid particle)
   Genes: LDH1 [YBR204C] or TGL4 [YKR089C] or TGL3 [YMR313C] or TGL5 [YOR081C]
   Evidence: PMID 22345606

153. diacylglycerol acyltransferase (1-18:0, 2-16:1, 3-18:0), lipid particle, EC 2.3.1.20, 2.3.1.22
   stearoyl-CoA + diglyceride (1-18:0, 2-16:1) => CoA + triglyceride (1-18:0, 2-16:1, 3-18:0)  (lipid particle)
   Genes: DGA1 [YOR245C]
   Evidence: PMID 22345606

154. TAG lipase (1-18:0, 2-16:1, 3-18:0), lipid particle, EC 3.1.1.-, 3.1.1.3
   triglyceride (1-18:0, 2-16:1, 3-18:0) + H2O => H+ + stearate + diglyceride (1-18:0, 2-16:1)  (lipid particle)
   Genes: LDH1 [YBR204C] or TGL4 [YKR089C] or TGL3 [YMR313C] or TGL5 [YOR081C]
   Evidence: PMID 22345606

155. diacylglycerol acyltransferase (1-18:0, 2-16:1, 3-18:1), lipid particle, EC 2.3.1.20, 2.3.1.22
   oleoyl-CoA + diglyceride (1-18:0, 2-16:1) => CoA + triglyceride (1-18:0, 2-16:1, 3-18:1)  (lipid particle)
   Genes: DGA1 [YOR245C]
   Evidence: PMID 22345606

156. TAG lipase (1-18:0, 2-16:1, 3-18:1), lipid particle, EC 3.1.1.-, 3.1.1.3
   triglyceride (1-18:0, 2-16:1, 3-18:1) + H2O => H+ + oleate + diglyceride (1-18:0, 2-16:1)  (lipid particle)
   Genes: LDH1 [YBR204C] or TGL4 [YKR089C] or TGL3 [YMR313C] or TGL5 [YOR081C]
   Evidence: PMID 22345606

157. diacylglycerol acyltransferase (1-18:0, 2-18:1, 3-16:0), lipid particle, EC 2.3.1.20, 2.3.1.22
   palmitoyl-CoA + diglyceride (1-18:0, 2-18:1) => CoA + triglyceride (1-18:0, 2-18:1, 3-16:0)  (lipid particle)
   Genes: DGA1 [YOR245C]
   Evidence: PMID 22345606

158. TAG lipase (1-18:0, 2-18:1, 3-16:0), lipid particle, EC 3.1.1.-, 3.1.1.3
   triglyceride (1-18:0, 2-18:1, 3-16:0) + H2O => H+ + palmitate + diglyceride (1-18:0, 2-18:1)  (lipid particle)
   Genes: LDH1 [YBR204C] or TGL4 [YKR089C] or TGL3 [YMR313C] or TGL5 [YOR081C]
   Evidence: PMID 22345606

159. diacylglycerol acyltransferase (1-18:0, 2-18:1, 3-16:1), lipid particle, EC 2.3.1.20, 2.3.1.22
   palmitoleoyl-CoA(4-) + diglyceride (1-18:0, 2-18:1) => CoA + triglyceride (1-18:0, 2-18:1, 3-16:1)  (lipid particle)
   Genes: DGA1 [YOR245C]
   Evidence: PMID 22345606

160. TAG lipase (1-18:0, 2-18:1, 3-16:1), lipid particle, EC 3.1.1.-, 3.1.1.3
   triglyceride (1-18:0, 2-18:1, 3-16:1) + H2O => H+ + palmitoleate + diglyceride (1-18:0, 2-18:1)  (lipid particle)
   Genes: LDH1 [YBR204C] or TGL4 [YKR089C] or TGL3 [YMR313C] or TGL5 [YOR081C]
   Evidence: PMID 22345606

161. diacylglycerol acyltransferase (1-18:0, 2-18:1, 3-18:0), lipid particle, EC 2.3.1.20, 2.3.1.22
   stearoyl-CoA + diglyceride (1-18:0, 2-18:1) => CoA + triglyceride (1-18:0, 2-18:1, 3-18:0)  (lipid particle)
   Genes: DGA1 [YOR245C]
   Evidence: PMID 22345606

162. TAG lipase (1-18:0, 2-18:1, 3-18:0), lipid particle, EC 3.1.1.-, 3.1.1.3
   triglyceride (1-18:0, 2-18:1, 3-18:0) + H2O => H+ + stearate + diglyceride (1-18:0, 2-18:1)  (lipid particle)
   Genes: LDH1 [YBR204C] or TGL4 [YKR089C] or TGL3 [YMR313C] or TGL5 [YOR081C]
   Evidence: PMID 22345606

163. diacylglycerol acyltransferase (1-18:0, 2-18:1, 3-18:1), lipid particle, EC 2.3.1.20, 2.3.1.22
   oleoyl-CoA + diglyceride (1-18:0, 2-18:1) => CoA + triglyceride (1-18:0, 2-18:1, 3-18:1)  (lipid particle)
   Genes: DGA1 [YOR245C]
   Evidence: PMID 22345606

164. TAG lipase (1-18:0, 2-18:1, 3-18:1), lipid particle, EC 3.1.1.-, 3.1.1.3
   triglyceride (1-18:0, 2-18:1, 3-18:1) + H2O => H+ + oleate + diglyceride (1-18:0, 2-18:1)  (lipid particle)
   Genes: LDH1 [YBR204C] or TGL4 [YKR089C] or TGL3 [YMR313C] or TGL5 [YOR081C]
   Evidence: PMID 22345606

165. diacylglycerol acyltransferase (1-18:1, 2-16:1, 3-16:0), lipid particle, EC 2.3.1.20, 2.3.1.22
   palmitoyl-CoA + diglyceride (1-18:1, 2-16:1) => CoA + triglyceride (1-18:1, 2-16:1, 3-16:0)  (lipid particle)
   Genes: DGA1 [YOR245C]
   Evidence: PMID 22345606

166. TAG lipase (1-18:1, 2-16:1, 3-16:0), lipid particle, EC 3.1.1.-, 3.1.1.3
   triglyceride (1-18:1, 2-16:1, 3-16:0) + H2O => H+ + palmitate + diglyceride (1-18:1, 2-16:1)  (lipid particle)
   Genes: LDH1 [YBR204C] or TGL4 [YKR089C] or TGL3 [YMR313C] or TGL5 [YOR081C]
   Evidence: PMID 22345606

167. diacylglycerol acyltransferase (1-18:1, 2-16:1, 3-16:1), lipid particle, EC 2.3.1.20, 2.3.1.22
   palmitoleoyl-CoA(4-) + diglyceride (1-18:1, 2-16:1) => CoA + triglyceride (1-18:1, 2-16:1, 3-16:1)  (lipid particle)
   Genes: DGA1 [YOR245C]
   Evidence: PMID 22345606

168. TAG lipase (1-18:1, 2-16:1, 3-16:1), lipid particle, EC 3.1.1.-, 3.1.1.3
   triglyceride (1-18:1, 2-16:1, 3-16:1) + H2O => H+ + palmitoleate + diglyceride (1-18:1, 2-16:1)  (lipid particle)
   Genes: LDH1 [YBR204C] or TGL4 [YKR089C] or TGL3 [YMR313C] or TGL5 [YOR081C]
   Evidence: PMID 22345606

169. diacylglycerol acyltransferase (1-18:1, 2-16:1, 3-18:0), lipid particle, EC 2.3.1.20, 2.3.1.22
   stearoyl-CoA + diglyceride (1-18:1, 2-16:1) => CoA + triglyceride (1-18:1, 2-16:1, 3-18:0)  (lipid particle)
   Genes: DGA1 [YOR245C]
   Evidence: PMID 22345606

170. TAG lipase (1-18:1, 2-16:1, 3-18:0), lipid particle, EC 3.1.1.-, 3.1.1.3
   triglyceride (1-18:1, 2-16:1, 3-18:0) + H2O => H+ + stearate + diglyceride (1-18:1, 2-16:1)  (lipid particle)
   Genes: LDH1 [YBR204C] or TGL4 [YKR089C] or TGL3 [YMR313C] or TGL5 [YOR081C]
   Evidence: PMID 22345606

171. diacylglycerol acyltransferase (1-18:1, 2-16:1, 3-18:1), lipid particle, EC 2.3.1.20, 2.3.1.22
   oleoyl-CoA + diglyceride (1-18:1, 2-16:1) => CoA + triglyceride (1-18:1, 2-16:1, 3-18:1)  (lipid particle)
   Genes: DGA1 [YOR245C]
   Evidence: PMID 22345606

172. TAG lipase (1-18:1, 2-16:1, 3-18:1), lipid particle, EC 3.1.1.-, 3.1.1.3
   triglyceride (1-18:1, 2-16:1, 3-18:1) + H2O => H+ + oleate + diglyceride (1-18:1, 2-16:1)  (lipid particle)
   Genes: LDH1 [YBR204C] or TGL4 [YKR089C] or TGL3 [YMR313C] or TGL5 [YOR081C]
   Evidence: PMID 22345606

173. diacylglycerol acyltransferase (1-18:1, 2-18:1, 3-16:0), lipid particle, EC 2.3.1.20, 2.3.1.22
   palmitoyl-CoA + diglyceride (1-18:1, 2-18:1) => CoA + triglyceride (1-18:1, 2-18:1, 3-16:0)  (lipid particle)
   Genes: DGA1 [YOR245C]
   Evidence: PMID 22345606

174. TAG lipase (1-18:1, 2-18:1, 3-16:0), lipid particle, EC 3.1.1.-, 3.1.1.3
   triglyceride (1-18:1, 2-18:1, 3-16:0) + H2O => H+ + palmitate + diglyceride (1-18:1, 2-18:1)  (lipid particle)
   Genes: LDH1 [YBR204C] or TGL4 [YKR089C] or TGL3 [YMR313C] or TGL5 [YOR081C]
   Evidence: PMID 22345606

175. diacylglycerol acyltransferase (1-18:1, 2-18:1, 3-16:1), lipid particle, EC 2.3.1.20, 2.3.1.22
   palmitoleoyl-CoA(4-) + diglyceride (1-18:1, 2-18:1) => CoA + triglyceride (1-18:1, 2-18:1, 3-16:1)  (lipid particle)
   Genes: DGA1 [YOR245C]
   Evidence: PMID 22345606

176. TAG lipase (1-18:1, 2-18:1, 3-16:1), lipid particle, EC 3.1.1.-, 3.1.1.3
   triglyceride (1-18:1, 2-18:1, 3-16:1) + H2O => H+ + palmitoleate + diglyceride (1-18:1, 2-18:1)  (lipid particle)
   Genes: LDH1 [YBR204C] or TGL4 [YKR089C] or TGL3 [YMR313C] or TGL5 [YOR081C]
   Evidence: PMID 22345606

177. diacylglycerol acyltransferase (1-18:1, 2-18:1, 3-18:0), lipid particle, EC 2.3.1.20, 2.3.1.22
   stearoyl-CoA + diglyceride (1-18:1, 2-18:1) => CoA + triglyceride (1-18:1, 2-18:1, 3-18:0)  (lipid particle)
   Genes: DGA1 [YOR245C]
   Evidence: PMID 22345606

178. TAG lipase (1-18:1, 2-18:1, 3-18:0), lipid particle, EC 3.1.1.-, 3.1.1.3
   triglyceride (1-18:1, 2-18:1, 3-18:0) + H2O => H+ + stearate + diglyceride (1-18:1, 2-18:1)  (lipid particle)
   Genes: LDH1 [YBR204C] or TGL4 [YKR089C] or TGL3 [YMR313C] or TGL5 [YOR081C]
   Evidence: PMID 22345606

179. diacylglycerol acyltransferase (1-18:1, 2-18:1, 3-18:1), lipid particle, EC 2.3.1.20, 2.3.1.22
   oleoyl-CoA + diglyceride (1-18:1, 2-18:1) => CoA + triglyceride (1-18:1, 2-18:1, 3-18:1)  (lipid particle)
   Genes: DGA1 [YOR245C]
   Evidence: PMID 22345606

180. TAG lipase (1-18:1, 2-18:1, 3-18:1), lipid particle, EC 3.1.1.-, 3.1.1.3
   triglyceride (1-18:1, 2-18:1, 3-18:1) + H2O => H+ + oleate + diglyceride (1-18:1, 2-18:1)  (lipid particle)
   Genes: LDH1 [YBR204C] or TGL4 [YKR089C] or TGL3 [YMR313C] or TGL5 [YOR081C]
   Evidence: PMID 22345606

181. DGPP phosphatase (1-16:0, 2-16:1), vacuolar membrane, EC 3.1.3.4, 3.1.3.81
   H2O + 1,2-diacylglycerol 3-diphosphate (1-16:0, 2-16:1) => phosphatidate (1-16:0, 2-16:1) + phosphate + 2 H+  (vacuolar membrane)
   Genes: DPP1 [YDR284C]
   Evidence: PMID 22345606
   Note: model.S(1658,1898) curated (PR #222)

182. PA kinase (1-16:0, 2-16:1), vacuolar membrane
   phosphatidate (1-16:0, 2-16:1) + H+ + ATP <=> ADP + 1,2-diacylglycerol 3-diphosphate (1-16:0, 2-16:1)  (vacuolar membrane)
   Note: model.S(1658,2942) curated (PR #222)

183. DGPP phosphatase (1-16:1, 2-16:1), vacuolar membrane, EC 3.1.3.4, 3.1.3.81
   H2O + 1,2-diacylglycerol 3-diphosphate (1-16:1, 2-16:1) => phosphate + phosphatidate (1-16:1, 2-16:1) + 2 H+  (vacuolar membrane)
   Genes: DPP1 [YDR284C]
   Evidence: PMID 22345606
   Note: model.S(1658,1899) curated (PR #222)

184. PA kinase (1-16:1, 2-16:1), vacuolar membrane
   phosphatidate (1-16:1, 2-16:1) + H+ + ATP <=> ADP + 1,2-diacylglycerol 3-diphosphate (1-16:1, 2-16:1)  (vacuolar membrane)
   Note: model.S(1658,2943) curated (PR #222)

185. DGPP phosphatase (1-18:0, 2-16:1), vacuolar membrane, EC 3.1.3.4, 3.1.3.81
   H2O + 1,2-diacylglycerol 3-diphosphate (1-18:0, 2-16:1) => phosphate + phosphatidate (1-18:0, 2-16:1) + 2 H+  (vacuolar membrane)
   Genes: DPP1 [YDR284C]
   Evidence: PMID 22345606
   Note: model.S(1658,1900) curated (PR #222)

186. PA kinase (1-18:0, 2-16:1), vacuolar membrane
   phosphatidate (1-18:0, 2-16:1) + H+ + ATP <=> ADP + 1,2-diacylglycerol 3-diphosphate (1-18:0, 2-16:1)  (vacuolar membrane)
   Note: model.S(1658,2944) curated (PR #222)

187. DGPP phosphatase (1-18:1, 2-16:1), vacuolar membrane, EC 3.1.3.4, 3.1.3.81
   H2O + 1,2-diacylglycerol 3-diphosphate (1-18:1, 2-16:1) => phosphate + phosphatidate (1-18:1, 2-16:1) + 2 H+  (vacuolar membrane)
   Genes: DPP1 [YDR284C]
   Evidence: PMID 22345606
   Note: model.S(1658,1901) curated (PR #222)

188. PA kinase (1-18:1, 2-16:1), vacuolar membrane
   phosphatidate (1-18:1, 2-16:1) + H+ + ATP <=> ADP + 1,2-diacylglycerol 3-diphosphate (1-18:1, 2-16:1)  (vacuolar membrane)
   Note: model.S(1658,2945) curated (PR #222)

189. DGPP phosphatase (1-16:0, 2-18:1), vacuolar membrane, EC 3.1.3.4, 3.1.3.81
   H2O + 1,2-diacylglycerol 3-diphosphate (1-16:0, 2-18:1) => phosphate + phosphatidate (1-16:0, 2-18:1) + 2 H+  (vacuolar membrane)
   Genes: DPP1 [YDR284C]
   Evidence: PMID 22345606
   Note: model.S(1658,1902) curated (PR #222)

190. PA kinase (1-16:0, 2-18:1), vacuolar membrane
   phosphatidate (1-16:0, 2-18:1) + H+ + ATP <=> ADP + 1,2-diacylglycerol 3-diphosphate (1-16:0, 2-18:1)  (vacuolar membrane)
   Note: model.S(1658,2946) curated (PR #222)

191. DGPP phosphatase (1-16:1, 2-18:1), vacuolar membrane, EC 3.1.3.4, 3.1.3.81
   H2O + 1,2-diacylglycerol 3-diphosphate (1-16:1, 2-18:1) => phosphate + phosphatidate (1-16:1, 2-18:1) + 2 H+  (vacuolar membrane)
   Genes: DPP1 [YDR284C]
   Evidence: PMID 22345606
   Note: model.S(1658,1903) curated (PR #222)

192. PA kinase (1-16:1, 2-18:1), vacuolar membrane
   phosphatidate (1-16:1, 2-18:1) + H+ + ATP <=> ADP + 1,2-diacylglycerol 3-diphosphate (1-16:1, 2-18:1)  (vacuolar membrane)
   Note: model.S(1658,2947) curated (PR #222)

193. DGPP phosphatase (1-18:0, 2-18:1), vacuolar membrane, EC 3.1.3.4, 3.1.3.81
   H2O + 1,2-diacylglycerol 3-diphosphate (1-18:0, 2-18:1) => phosphate + phosphatidate (1-18:0, 2-18:1) + 2 H+  (vacuolar membrane)
   Genes: DPP1 [YDR284C]
   Evidence: PMID 22345606
   Note: model.S(1658,1904) curated (PR #222)

194. PA kinase (1-18:0, 2-18:1), vacuolar membrane
   phosphatidate (1-18:0, 2-18:1) + H+ + ATP <=> ADP + 1,2-diacylglycerol 3-diphosphate (1-18:0, 2-18:1)  (vacuolar membrane)
   Note: model.S(1658,2948) curated (PR #222)

195. DGPP phosphatase (1-18:1, 2-18:1), vacuolar membrane, EC 3.1.3.4, 3.1.3.81
   H2O + 1,2-diacylglycerol 3-diphosphate (1-18:1, 2-18:1) => phosphate + phosphatidate (1-18:1, 2-18:1) + 2 H+  (vacuolar membrane)
   Genes: DPP1 [YDR284C]
   Evidence: PMID 22345606
   Note: model.S(1658,1905) curated (PR #222)

196. PA kinase (1-18:1, 2-18:1), vacuolar membrane
   phosphatidate (1-18:1, 2-18:1) + H+ + ATP <=> ADP + 1,2-diacylglycerol 3-diphosphate (1-18:1, 2-18:1)  (vacuolar membrane)
   Note: model.S(1658,2949) curated (PR #222)

197. DGPP phosphatase (1-16:0, 2-16:1), Golgi membrane, EC 3.1.3.-, 3.1.3.4
   H2O + 1,2-diacylglycerol 3-diphosphate (1-16:0, 2-16:1) => phosphatidate (1-16:0, 2-16:1) + phosphate + 2 H+  (Golgi membrane)
   Genes: LPP1 [YDR503C]
   Evidence: PMID 22345606
   Note: model.S(1640,1906) curated (PR #222)

198. PA kinase (1-16:0, 2-16:1), Golgi membrane
   phosphatidate (1-16:0, 2-16:1) + H+ + ATP <=> ADP + 1,2-diacylglycerol 3-diphosphate (1-16:0, 2-16:1)  (Golgi membrane)
   Note: model.S(1640,2934) curated (PR #222)

199. DGPP phosphatase (1-16:1, 2-16:1), Golgi membrane, EC 3.1.3.-, 3.1.3.4
   H2O + 1,2-diacylglycerol 3-diphosphate (1-16:1, 2-16:1) => phosphate + phosphatidate (1-16:1, 2-16:1) + 2 H+  (Golgi membrane)
   Genes: LPP1 [YDR503C]
   Evidence: PMID 22345606
   Note: model.S(1640,1907) curated (PR #222)

200. PA kinase (1-16:1, 2-16:1), Golgi membrane
   phosphatidate (1-16:1, 2-16:1) + H+ + ATP <=> ADP + 1,2-diacylglycerol 3-diphosphate (1-16:1, 2-16:1)  (Golgi membrane)
   Note: model.S(1640,2935) curated (PR #222)

201. DGPP phosphatase (1-18:0, 2-16:1), Golgi membrane, EC 3.1.3.-, 3.1.3.4
   H2O + 1,2-diacylglycerol 3-diphosphate (1-18:0, 2-16:1) => phosphate + phosphatidate (1-18:0, 2-16:1) + 2 H+  (Golgi membrane)
   Genes: LPP1 [YDR503C]
   Evidence: PMID 22345606
   Note: model.S(1640,1908) curated (PR #222)

202. PA kinase (1-18:0, 2-16:1), Golgi membrane
   phosphatidate (1-18:0, 2-16:1) + H+ + ATP <=> ADP + 1,2-diacylglycerol 3-diphosphate (1-18:0, 2-16:1)  (Golgi membrane)
   Note: model.S(1640,2936) curated (PR #222)

203. DGPP phosphatase (1-18:1, 2-16:1), Golgi membrane, EC 3.1.3.-, 3.1.3.4
   H2O + 1,2-diacylglycerol 3-diphosphate (1-18:1, 2-16:1) => phosphate + phosphatidate (1-18:1, 2-16:1) + 2 H+  (Golgi membrane)
   Genes: LPP1 [YDR503C]
   Evidence: PMID 22345606
   Note: model.S(1640,1909) curated (PR #222)

204. PA kinase (1-18:1, 2-16:1), Golgi membrane
   phosphatidate (1-18:1, 2-16:1) + H+ + ATP <=> ADP + 1,2-diacylglycerol 3-diphosphate (1-18:1, 2-16:1)  (Golgi membrane)
   Note: model.S(1640,2937) curated (PR #222)

205. DGPP phosphatase (1-16:0, 2-18:1), Golgi membrane, EC 3.1.3.-, 3.1.3.4
   H2O + 1,2-diacylglycerol 3-diphosphate (1-16:0, 2-18:1) => phosphate + phosphatidate (1-16:0, 2-18:1) + 2 H+  (Golgi membrane)
   Genes: LPP1 [YDR503C]
   Evidence: PMID 22345606
   Note: model.S(1640,1910) curated (PR #222)

206. PA kinase (1-16:0, 2-18:1), Golgi membrane
   phosphatidate (1-16:0, 2-18:1) + H+ + ATP <=> ADP + 1,2-diacylglycerol 3-diphosphate (1-16:0, 2-18:1)  (Golgi membrane)
   Note: model.S(1640,2938) curated (PR #222)

207. DGPP phosphatase (1-16:1, 2-18:1), Golgi membrane, EC 3.1.3.-, 3.1.3.4
   H2O + 1,2-diacylglycerol 3-diphosphate (1-16:1, 2-18:1) => phosphate + phosphatidate (1-16:1, 2-18:1) + 2 H+  (Golgi membrane)
   Genes: LPP1 [YDR503C]
   Evidence: PMID 22345606
   Note: model.S(1640,1911) curated (PR #222)

208. PA kinase (1-16:1, 2-18:1), Golgi membrane
   phosphatidate (1-16:1, 2-18:1) + H+ + ATP <=> ADP + 1,2-diacylglycerol 3-diphosphate (1-16:1, 2-18:1)  (Golgi membrane)
   Note: model.S(1640,2939) curated (PR #222)

209. DGPP phosphatase (1-18:0, 2-18:1), Golgi membrane, EC 3.1.3.-, 3.1.3.4
   H2O + 1,2-diacylglycerol 3-diphosphate (1-18:0, 2-18:1) => phosphate + phosphatidate (1-18:0, 2-18:1) + 2 H+  (Golgi membrane)
   Genes: LPP1 [YDR503C]
   Evidence: PMID 22345606
   Note: model.S(1640,1912) curated (PR #222)

210. PA kinase (1-18:0, 2-18:1), Golgi membrane
   phosphatidate (1-18:0, 2-18:1) + H+ + ATP <=> ADP + 1,2-diacylglycerol 3-diphosphate (1-18:0, 2-18:1)  (Golgi membrane)
   Note: model.S(1640,2940) curated (PR #222)

211. DGPP phosphatase (1-18:1, 2-18:1), Golgi membrane, EC 3.1.3.-, 3.1.3.4
   H2O + 1,2-diacylglycerol 3-diphosphate (1-18:1, 2-18:1) => phosphate + phosphatidate (1-18:1, 2-18:1) + 2 H+  (Golgi membrane)
   Genes: LPP1 [YDR503C]
   Evidence: PMID 22345606
   Note: model.S(1640,1913) curated (PR #222)

212. PA kinase (1-18:1, 2-18:1), Golgi membrane
   phosphatidate (1-18:1, 2-18:1) + H+ + ATP <=> ADP + 1,2-diacylglycerol 3-diphosphate (1-18:1, 2-18:1)  (Golgi membrane)
   Note: model.S(1640,2941) curated (PR #222)